# Cyanoamino acid metabolism - Clostridium pasteurianum BC1
KEGG pathway cpas00460
Organism: Clostridium pasteurianum BC1 (Prokaryotes > Bacteria > Clostridia > Clostridium)
The steps and any description are KEGG's general ones. This genome's genes are matched to them by orthology.
Class: Metabolism > Metabolism of other amino acids

[Reactions]
* L-Asparagine => L-Aspartate. L-Asparagine + H2O <=> L-Aspartate + Ammonia (R00485, EC 3.5.1.1). Catalysed by L-asparaginase: Clopa_1962.
* Glycine <=> L-Serine. 5,10-Methylenetetrahydrofolate + Glycine + H2O <=> Tetrahydrofolate + L-Serine (R00945, EC 2.1.2.1). Catalysed by glycine hydroxymethyltransferase: Clopa_2339.
